AGORA 1.03 Enterococcus casseliflavus ATCC 12755: Arginine and proline metabolism
Organism: Enterococcus casseliflavus ATCC 12755
20 reactions and 24 genes.

1. 1-Pyrroline-4-hydroxy-2-carboxylate aminohydrolase (decyclizing) (1P4H2CBXLAH)
   1-Pyrroline-4-hydroxy-2-carboxylate + H2O + H+ <=> 2,5-Dioxopentanoate + Ammonium  (cytosol)
   Genes: g.3600.peg.2401

2. acetylornithine transaminase (ACOTA), EC 2.6.1.11
   N(2)-acetyl-L-ornithine + 2-Oxoglutarate <=> 2-acetamido-5-oxopentanoate + L-glutamate(1-)  (cytosol)
   Genes: 888066.3.peg.1252

3. glutamate 5-kinase (GLU5K), EC 2.7.2.11
   ATP + L-glutamate(1-) => ADP + L-Glutamate 5-phosphate  (cytosol)
   Genes: 888066.3.peg.1636

4. Glutamate-5-semialdehyde dehydrogenase, reversible (G5SDr)
   L-Glutamate 5-phosphate + H+ + NADPH <=> L-Glutamate 5-semialdehyde + NADP+ + phosphate  (cytosol)
   Genes: 888066.3.peg.1637

5. ornithine transacetylase (ORNTAC), EC 2.3.1.35
   N(2)-acetyl-L-ornithine + L-glutamate(1-) <=> N-acetyl-L-glutamate(2-) + Ornithine  (cytosol)
   Genes: 888066.3.peg.1173 or 888066.3.peg.1250

6. acetylglutamate kinase (ACGK), EC 2.7.2.8
   N-acetyl-L-glutamate(2-) + ATP => N-acetyl-L-gamma-glutamyl phosphate(3-) + ADP  (cytosol)
   Genes: 888066.3.peg.1249

7. putative succinylornthine synthesis (hypothetical reaction) (HYPSUCORNS)
   Ornithine + Succinate => H2O + N2-Succinyl-L-ornithine  (cytosol)

8. N-succinyl-L-ornithine transcarbamylase (SUCORNTC)
   Carbamoyl phosphate + N2-Succinyl-L-ornithine => phosphate + N-succinyl-L-citrulline  (cytosol)

9. N-succinyl-L-citrulline desuccinylase (spontaneous) (SUCCITRDSs)
   H2O + N-succinyl-L-citrulline => L-citrulline + H+ + Succinate  (cytosol)

10. Arginine deiminase (ARGDA)
   L-argininium(1+) + H2O => L-citrulline + Ammonium  (cytosol)
   Genes: (g.3600.peg.1008 or g.3600.peg.2781) or (g.3600.peg.2781 or g.3600.peg.1008)

11. Carbamate kinase (CBMK)
   ATP + CO2 + Ammonium => ADP + Carbamoyl phosphate + 2 H+  (cytosol)
   Genes: g.3600.peg.2596 or g.3600.peg.2639 or g.3600.peg.2234

12. N-acetylornithine carbamoyltransferase (ACOCT)
   N(2)-acetyl-L-ornithine + Carbamoyl phosphate => N-Acetyl-L-citrulline + phosphate  (cytosol)
   Genes: 888066.3.peg.2445 or 888066.3.peg.3072

13. L-Erythro-4-Hydroxyglutamate:2-Oxoglutarate Aminotransferase (EHGLAT), EC 2.6.1.23
   2-Oxoglutarate + erythro-4-hydroxy-L-glutamate(1-) => 4-hydroxy-2-oxoglutarate(2-) + L-glutamate(1-)  (cytosol)
   Genes: g.3600.peg.1512 or g.3600.peg.1665 or g.3600.peg.1422

14. 2-dehydro-3-deoxy-phosphogluconate aldolase (DDPGA), EC 4.1.3.16, 4.1.3.42
   4-hydroxy-2-oxoglutarate(2-) <=> glyoxylate + pyruvate  (cytosol)
   Genes: ((g.3600.peg.143 or g.3600.peg.1335 or g.3600.peg.1760) and (g.3600.peg.1760 or g.3600.peg.1335 or g.3600.peg.143)) or (g.3600.peg.1760 or g.3600.peg.1335 or g.3600.peg.143)

15. gamma-glutamyl-gamma aminobutyric acid dehydrogenase (GGGABADr), EC 1.2.1.-
   gamma-glutamyl-gamma-butyraldehyde + H2O + NADP+ <=> gamma-glutamyl-gamma aminobutyric acid + 2 H+ + NADPH  (cytosol)
   Genes: g.3600.peg.411

16. Gamma-glutamyl-gamma aminobutyric acid dehydrogenase, NAD (GGGABARr)
   gamma-glutamyl-gamma-butyraldehyde + H2O + NAD+ <=> gamma-glutamyl-gamma aminobutyric acid + 2 H+ + NADH  (cytosol)
   Genes: g.3600.peg.411

17. methylthioadenosine nucleosidase (MTAN), EC 3.2.2.16, 3.2.2.9
   5-Methylthioadenosine + H2O => 5-Methylthio-D-ribose + Adenine  (cytosol)
   Genes: g.3600.peg.2786 and g.3600.peg.2786

18. L-ProlineNADP+ 5-oxidoreductase (P5CRyr)
   NADP+ + L-proline <=> 1-Pyrroline-5-carboxylate + 2 H+ + NADPH  (cytosol)
   Genes: 888066.3.peg.1204

19. L-ProlineNAD+ 5-Oxidoreductase (PRO1x), EC 1.5.1.2, 1.5.99.8
   NAD+ + L-proline => 1-Pyrroline-5-carboxylate + 2 H+ + NADH  (cytosol)
   Genes: g.3600.peg.550

20. Succinylarginine dihydrolase (SADH), EC 3.5.3.23
   2 H2O + 2 H+ + N2-Succinyl-L-arginine => CO2 + 2 Ammonium + N2-Succinyl-L-ornithine  (cytosol)
   Genes: g.3600.peg.2781 or g.3600.peg.1008